Transport in Pseudomonas aeruginosa UCBPP-PA14 (part 1 of 2)
Subsystem of created_PA14_for_model_polisher (Linelili/Creation_Pipeline), a genome-scale metabolic model of Pseudomonas aeruginosa UCBPP-PA14. It holds 238 reactions and 284 genes.

- H2O [cytosol] + ATP [cytosol] + gamma-butyrobetaine [extracellular space] → ADP [cytosol] + Phosphate [cytosol] + H+ [cytosol] + gamma-butyrobetaine [cytosol]. gamma-butyrobetaine transport in via ABC system, encoded by PA14_13580 or (PA14_71000 and PA14_13590) or (PA14_71020 and PA14_71030) or PA14_13600 or PA14_13580 or (PA14_71000 and PA14_13590) or (PA14_71020 and PA14_71030) or (PA14_13600 and PA14_13610).
- H2O [cytosol] + ATP [cytosol] + Choline [extracellular space] → ADP [cytosol] + Phosphate [cytosol] + H+ [cytosol] + Choline [cytosol]. choline transport via ABC system, encoded by PA14_13580 or (PA14_71000 and PA14_13590) or (PA14_71020 and PA14_71030) or PA14_13600 or (PA14_13580 and PA14_13590 and PA14_13600 and PA14_13610).
- H+ [extracellular space] + Choline [extracellular space] ⇌ H+ [cytosol] + Choline [cytosol]. choline transport in via proton symport, encoded by PA14_69850 or PA14_70980 or PA14_12990. *JAB 01/13/14 - checked
- H2O [cytosol] + ATP [cytosol] + Carnitine [extracellular space] → ADP [cytosol] + Phosphate [cytosol] + H+ [cytosol] + Carnitine [cytosol]. L-carnitine transport via ABC system, encoded by PA14_13580 or (PA14_71000 and PA14_13590) or (PA14_71020 and PA14_71030) or PA14_13600 or (PA14_13580 and PA14_13590 and PA14_13600 and PA14_13610).
- H+ [extracellular space] + Carnitine [extracellular space] ⇌ H+ [cytosol] + Carnitine [cytosol]. Carnitine transporter, encoded by PA14_69850. *JAB 01/13/14 - added from Burk
- H2O [cytosol] + ATP [cytosol] + Stachydrine [extracellular space] → ADP [cytosol] + Phosphate [cytosol] + H+ [cytosol] + Stachydrine [cytosol]. proline betaine transport in via ABC system, encoded by PA14_13580 or (PA14_71000 and PA14_13590) or (PA14_71020 and PA14_71030) or PA14_13600 or (PA14_13580 and PA14_13590 and PA14_13600 and PA14_13610).
- H2O [cytosol] + ATP [cytosol] + Spermidine [extracellular space] → ADP [cytosol] + Phosphate [cytosol] + H+ [cytosol] + Spermidine [cytosol]. spermidine transport via ABC system (EC 3.6.3.31), encoded by (PA14_21910 and PA14_21930 and PA14_21920 and PA14_21960) or (PA14_04250 and PA14_04240 and PA14_04230 and PA14_04220) or (PA14_07860 and PA14_07890 and PA14_07900 and PA14_07870 and PA14_07850) or (PA14_17640 and PA14_17630 and PA14_17620 and PA14_17610) or (PA14_03920 and PA14_03930 and PA14_03940 and PA14_03950 and PA14_03960). *JAB 12/02/14 - edited GPR; JAB 01/13/14 - edited
- H2O [cytosol] + ATP [cytosol] + Molybdate [extracellular space] → ADP [cytosol] + Phosphate [cytosol] + H+ [cytosol] + Molybdate [cytosol]. molybdate transport via ABC system (EC 3.6.3.29), encoded by (PA14_03670 and PA14_03650 and PA14_03680) or (PA14_40410 and PA14_40420 and PA14_40390). *JAB 01/13/14 - added Burk-equivalent genes
- H2O [cytosol] + ATP [cytosol] + Putrescine [extracellular space] → ADP [cytosol] + Phosphate [cytosol] + H+ [cytosol] + Putrescine [cytosol]. putrescine transport via ABC system (EC 3.6.3.31), encoded by (PA14_04250 and PA14_04240 and PA14_04230 and PA14_04220) or (PA14_21910 and PA14_21930 and PA14_21920 and PA14_21960) or (PA14_17640 and PA14_17630 and PA14_17620 and PA14_17610) or (PA14_07860 and PA14_07890 and PA14_07900 and PA14_07870 and PA14_07850) or (PA14_03920 and PA14_03930 and PA14_03940 and PA14_03950 and PA14_03960). *JAB 12/02/14 - curated GPR
- Ornithine [cytosol] + Putrescine [extracellular space] ⇌ Ornithine [extracellular space] + Putrescine [cytosol]. putrescine/ornithine antiporter, encoded by PA14_41010. *JAB 01/13/14 - added from Burk
- H2O [cytosol] + ATP [cytosol] + Ornithine [extracellular space] → ADP [cytosol] + Phosphate [cytosol] + Ornithine [cytosol] + H+ [cytosol]. ornithine transport via ABC system (EC 3.6.3.21), encoded by (PA14_26240 and PA14_26230 and PA14_26220 and PA14_26210) or (PA14_68070 and PA14_68080 and PA14_68090 and PA14_68060) or (PA14_52790 and PA14_52770 and PA14_52750 and PA14_52780). *JAB 01/13/14 - edited using Burk rxns
- L-Arginine [extracellular space] + Ornithine [cytosol] ⇌ L-Arginine [cytosol] + Ornithine [extracellular space]. Arginine/ornithine antiporter, encoded by PA14_68300.
- L-Arginine [extracellular space] + Agmatine [cytosol] ⇌ L-Arginine [cytosol] + Agmatine [extracellular space]. Arginine:Agmatine antiporter, encoded by PA14_41010.
- 3 H+ [extracellular space] + Fumarate [extracellular space] ⇌ 3 H+ [cytosol] + Fumarate [cytosol]. fumarate transport in via proton symport (3 h+), encoded by (PA14_52810 and PA14_52840 and PA14_52820) or (PA14_68290 and PA14_68260 and PA14_68280).
- Fumarate [extracellular space] + Na+ [extracellular space] ⇌ Fumarate [cytosol] + Na+ [cytosol]. Sodium-fumarate symporter (dctA and dctPQM), encoded by (PA14_52840 and PA14_52820 and PA14_52810) or (PA14_68290 and PA14_68280 and PA14_68260). *JAB 01/13/14 - added from Burk
- H+ [extracellular space] + Fumarate [extracellular space] ⇌ H+ [cytosol] + Fumarate [cytosol]. fumarate transport in/out via proton symport, encoded by PA14_49130 or PA14_01460. *JAB 01/13/14 - checked, not sure of GPR (dctA?), but leaving for now
- H+ [extracellular space] + D-Malate [extracellular space] ⇌ H+ [cytosol] + D-Malate [cytosol]. D-malate transport in via proton symport, encoded by (PA14_52810 and PA14_52840 and PA14_52820) or PA14_01460 or (PA14_68290 and PA14_68260 and PA14_68280) or PA14_49130.
- H2O [cytosol] + ATP [cytosol] + L-Arginine [extracellular space] → ADP [cytosol] + Phosphate [cytosol] + L-Arginine [cytosol] + H+ [cytosol]. L-arginine transport via ABC system (EC 3.6.3.21), encoded by (PA14_52790 and PA14_52770 and PA14_52750 and PA14_52780) or (PA14_26240 and PA14_26230 and PA14_26220 and PA14_26210) or (PA14_68060 and PA14_68070 and PA14_68080 and PA14_68090). *JAB 01/13/14 - altered GPR (removed generic transporter, added histidine/arginine transporter)
- H2O [cytosol] + ATP [cytosol] + L-Leucine [extracellular space] → ADP [cytosol] + Phosphate [cytosol] + H+ [cytosol] + L-Leucine [cytosol]. L-leucine transport via ABC system, encoded by (PA14_50520 and PA14_50530 and PA14_50540 and PA14_50550 and PA14_50560) or (PA14_64860 and PA14_64870 and PA14_64890 and PA14_64900 and PA14_64880). *JAB 01/13/14 - removed transporter genes most likely associated with urea transport
- L-Leucine [extracellular space] + Na+ [extracellular space] ⇌ L-Leucine [cytosol] + Na+ [cytosol]. L-leucine transport in via proton symport, encoded by PA14_43920.
- H+ [extracellular space] + L-Leucine [extracellular space] ⇌ H+ [cytosol] + L-Leucine [cytosol]. L-leucine transport in/out via proton symport, encoded by PA14_39050.
- H2O [cytosol] + ATP [cytosol] + L-Valine [extracellular space] → ADP [cytosol] + Phosphate [cytosol] + H+ [cytosol] + L-Valine [cytosol]. L-valine transport via ABC system, encoded by (PA14_50520 and PA14_50530 and PA14_50540 and PA14_50550 and PA14_50560) or (PA14_64860 and PA14_64870 and PA14_64890 and PA14_64900 and PA14_64880). *JAB 01/13/14 - removed urea transport operon
- L-Valine [extracellular space] + Na+ [extracellular space] ⇌ L-Valine [cytosol] + Na+ [cytosol]. L-valine transport in via proton symport, encoded by PA14_43920.
- H2O [cytosol] + ATP [cytosol] + L-Glutamine [extracellular space] → ADP [cytosol] + Phosphate [cytosol] + L-Glutamine [cytosol] + H+ [cytosol]. L-glutamate transport via ABC system (EC 3.6.3.21), encoded by (PA14_46950 and PA14_46930 and PA14_46920 and PA14_46910) or (PA14_67030 and PA14_67040 and PA14_67050). *JAB 12/07/14 - removed one lower confidence transporter operon in PA14; JAB 01/13/14 - added genes from Burk rxns, removed generic AA transporter
- H+ [extracellular space] + HYXN [extracellular space] ⇌ H+ [cytosol] + HYXN [cytosol]. Hypoxanthine ion-coupled transport, encoded by PA14_44950 or PA14_04610 or PA14_61480 or PA14_62440 or PA14_44800. *JAB 01/13/14 - added from Burk
- H2O [cytosol] + ATP [cytosol] + butanesulfonate [extracellular space] → ADP [cytosol] + Phosphate [cytosol] + H+ [cytosol] + butanesulfonate [cytosol]. butanesulfonate transport via ABC system, encoded by (PA14_02330 and PA14_02340) or (PA14_34770 and PA14_34780 and PA14_34790) or (PA14_19520 and PA14_19510 and PA14_19500) or (PA14_19570 and PA14_19580). *ASB 12/08/14 - changed GPR parantheses; *JAB 12/2/14 - curated PA14_02330 and PA14_02340 and added PA14_19570 and PA14_19580; JAB 01/13/14 - merged iMO1056 and Burk-equivalent reactions
- H2O [cytosol] + ATP [cytosol] + L-Histidine [extracellular space] → ADP [cytosol] + Phosphate [cytosol] + H+ [cytosol] + L-Histidine [cytosol]. L-histidine transport via ABC system (EC 3.6.3.21), encoded by (PA14_26240 and PA14_26220 and PA14_38320 and PA14_26230) or (PA14_68070 and PA14_68080 and PA14_68090 and PA14_68060). *JAB 01/13/14 - switched nonspecific transporter for specific transporter
- H+ [extracellular space] + L-Histidine [extracellular space] ⇌ H+ [cytosol] + L-Histidine [cytosol]. HISt2, encoded by PA14_67310. *JAB 01/13/14 - added from Burk
- ATP [cytosol] + CoA [cytosol] + Myristic acid [extracellular space] → PPi [cytosol] + AMP [cytosol] + Myristoyl-CoA [cytosol]. fatty-acid--CoA ligase (n-C14:0) transport, encoded by (PA14_21370 and PA14_47540) or (PA14_21370 and PA14_60730) or (PA14_21340 and PA14_60730) or (PA14_21340 and PA14_47540).
- ATP [cytosol] + CoA [cytosol] + Palmitate [extracellular space] → PPi [cytosol] + AMP [cytosol] + Palmitoyl-CoA [cytosol]. fatty-acid--CoA ligase (hexadecanoate) transport, encoded by (PA14_21370 and PA14_47540) or (PA14_21340 and PA14_47540) or (PA14_21370 and PA14_60730) or (PA14_21340 and PA14_60730).
- H2O [cytosol] + ATP [cytosol] + Phosphonate [extracellular space] → ADP [cytosol] + Phosphate [cytosol] + H+ [cytosol] + Phosphonate [cytosol]. phosphonate transport via ABC system (EC 3.6.3.28, 7.3.2.2), encoded by (PA14_21160 and PA14_21175 and PA14_21150 and PA14_21140) or (PA14_20400 and PA14_20420) or (PA14_20300 and PA14_20320 and PA14_20330).
- H2O [cytosol] + ATP [cytosol] + Pb [cytosol] → ADP [cytosol] + Phosphate [cytosol] + H+ [cytosol] + Pb [extracellular]. Lead (Pb+2) ABC transporter, encoded by PA14_16660 or PA14_13170. *JAB 01/13/14 - added from Burk
- H2O [cytosol] + ATP [cytosol] + Hg2+ [cytosol] → ADP [cytosol] + Phosphate [cytosol] + H+ [cytosol] + Hg2+ [extracellular space]. Mercury (Hg+2) ABC transporter, encoded by PA14_16660 or PA14_13170. *JAB 01/13/14 - added from Burk
- K+ [extracellular space] ⇌ K+ [cytosol]. Potassium uptake (EC 1.A.1.-.-), encoded by PA14_65040 or PA14_67630 or PA14_46240 or PA14_16030 or PA14_66380. *ASB 02/19/14 - Remove PA2135, PA1057, PA1058, and PA1059 from GPR because BLAST values to other organisms were low. JAB 01/13/14 - added from Burk
- H2O [cytosol] + ATP [cytosol] + L-Proline [extracellular space] → ADP [cytosol] + Phosphate [cytosol] + H+ [cytosol] + L-Proline [cytosol]. L-proline transport via ABC system, encoded by (PA14_67270 and PA14_67280 and PA14_67300 and PA14_67310) or (PA14_13580 and PA14_13590 and PA14_13600). *JAB 01/13/14 - combo of PA1056 and Burk gprs
- L-Proline [extracellular space] + Na+ [extracellular space] ⇌ L-Proline [cytosol] + Na+ [cytosol]. sodium-proline symport, encoded by PA14_54150. *JAB 01/13/14 - added from Burk
- H2O [cytosol] + ATP [cytosol] + BET [extracellular space] → ADP [cytosol] + Phosphate [cytosol] + H+ [cytosol] + BET [cytosol]. glycine betaine transport via ABC system, encoded by (PA14_67300 and PA14_67280 and PA14_67270) or (PA14_13580 and PA14_13590 and PA14_13600 and PA14_13610) or (PA14_71000 and PA14_71020 and PA14_71030). *JAB 01/13/14 - added transporter from Burk
- H+ [extracellular space] + Orotate [extracellular space] ⇌ H+ [cytosol] + Orotate [cytosol]. orotate efflux via proton symport, encoded by (PA14_68290 and PA14_68260 and PA14_68280) or (PA14_52810 and PA14_52840 and PA14_52820) or PA14_49130 or PA14_01460. *JAB 04/28/14 - changed KEGGsubsys from Exchange to Transport
- H2O [cytosol] + ATP [cytosol] + Fe2+ [extracellular space] → ADP [cytosol] + Phosphate [cytosol] + Fe2+ [cytosol] + H+ [cytosol]. iron (II) transport via ABC system, encoded by (PA14_68900 and PA14_18600 and PA14_68890) or (PA14_62000 and PA14_62010).
- Fe2+ [extracellular space] ⇌ Fe2+ [cytosol]. FeoB iron (II) transporter, encoded by PA14_56680. *JAB 01/21/13 - found while checking GPRs of other iron transporters
- Sulfate [extracellular space] + H+ [extracellular space] → Sulfate [cytosol] + H+ [cytosol]. sulfate transport in via proton symport, encoded by PA14_01250. *JAB 01/13/14 - added from Burk, Changed to irrev... Transport in
- H+ [extracellular space] + GABA [extracellular] ⇌ H+ [cytosol] + GABA [cytosol]. Gamma-aminobutyrate permease, encoded by PA14_01580 or PA14_54040 or PA14_25270 or PA14_53050. *JAB 01/13/14 - added from Burk
- Malonate [extracellular space] + Na+ [extracellular space] ⇌ Malonate [cytosol] + Na+ [cytosol]. malonate transport, encoded by PA14_02630 and PA14_02640. *JAB 01/13/14 - checked
- H2O [cytosol] + ATP [cytosol] + H2S2O3 [extracellular space] ⇌ ADP [cytosol] + Phosphate [cytosol] + H+ [cytosol] + H2S2O3 [cytosol]. Thiosulfate-ABC transport (EC 3.6.3.25), encoded by PA14_03680 and PA14_03670 and PA14_03650. *JAB 01/13/14 - added from Burk
- H2O [cytosol] + ATP [cytosol] + Sulfate [extracellular space] → ADP [cytosol] + Phosphate [cytosol] + Sulfate [cytosol] + H+ [cytosol]. sulfate transport via ABC system (EC 3.6.3.25), encoded by PA14_03700 and PA14_03680 and PA14_03670 and PA14_03650.
- H2O [cytosol] + ATP [cytosol] + L-Cysteine [extracellular space] → ADP [cytosol] + Phosphate [cytosol] + H+ [cytosol] + L-Cysteine [cytosol]. L-cysteine transport via ABC system (EC 3.6.3.21), encoded by (PA14_04080 and PA14_04090) or (PA14_36200 and PA14_36220 and PA14_36230). *JAB 01/13/14 - altered GPR by adding (PA2204 and PA2203 and PA2202)
- ATP [cytosol] + L-Cystine [extracellular space] → ADP [cytosol] + Phosphate [cytosol] + L-Cystine [cytosol]. L-cystine transport via ABC system (EC 3.A.1.3.-), encoded by (PA14_04080 and PA14_04090) or (PA14_36200 and PA14_36220 and PA14_36230). *JAB 01/13/14 - altered GPR by adding (PA2204 and PA2203 and PA2202)
- H+ [extracellular space] + Thiamin [extracellular space] ⇌ H+ [cytosol] + Thiamin [cytosol]. Thiamine transport in via proton symport, encoded by PA14_05700 or PA14_05790 or PA14_06230 or PA14_46100 or PA14_67340. *JAB 01/13/14 - checked
- H+ [extracellular space] + XAN [extracellular space] ⇌ H+ [cytosol] + XAN [cytosol]. xanthine transport in via proton symport, encoded by PA14_05700 or PA14_06230 or PA14_67340 or PA14_44800 or PA14_46100 or PA14_02070 or PA14_04610 or PA14_26050 or PA14_05790 or PA14_61480 or PA14_44950 or PA14_62440. *JAB 01/13/14 - added PA4719
- H+ [extracellular space] + Allantoin [extracellular space] ⇌ H+ [cytosol] + Allantoin [cytosol]. allantoin transport in/out via proton symport, encoded by PA14_05790 or PA14_46100 or PA14_05700 or PA14_06230 or PA14_67340. *JAB 01/13/14 - checked
- Phosphate [extracellular space] + H+ [extracellular space] ⇌ Phosphate [cytosol] + H+ [cytosol]. phosphate transport in/out via proton symporter, encoded by PA14_05870 or PA14_68780 or PA14_55770. *JAB 01/13/14 - checked
- H+ [extracellular space] + Cytosine [extracellular space] ⇌ H+ [cytosol] + Cytosine [cytosol]. cytosine transport in via proton symport, encoded by PA14_06230 or PA14_46100 or PA14_05700 or PA14_67340 or PA14_05790. *JAB 01/13/14 - checked
- H+ [extracellular space] + Adenosine [extracellular space] ⇌ H+ [cytosol] + Adenosine [cytosol]. ADNt2r, encoded by PA14_06230 or PA14_05790 or PA14_67340 or PA14_46100. *JAB 01/13/14 - added from Burk, Implemented using generic purine transporters (no known specific inosine transport in bacteria?)
- H+ [extracellular space] + Cytidine [extracellular space] ⇌ H+ [cytosol] + Cytidine [cytosol]. Cytidine ion-coupled transport, encoded by PA14_06230 or PA14_05790 or PA14_67340 or PA14_46100. *JAB 01/13/14 - added from Burk
- H+ [extracellular space] + Deoxyadenosine [extracellular space] ⇌ H+ [cytosol] + Deoxyadenosine [cytosol]. Deoxyadenosine transport in via proton symport, encoded by PA14_06230 or PA14_05790 or PA14_67340 or PA14_46100. *JAB 01/13/14 - added from Burk, Implemented using generic purine transporters (no known specific inosine transport in bacteria?)
- H+ [extracellular space] + Deoxycytidine [extracellular space] ⇌ H+ [cytosol] + Deoxycytidine [cytosol]. Deoxycytidine ion-coupled transport, encoded by PA14_06230 or PA14_05790 or PA14_67340 or PA14_46100. *JAB 01/13/14 - added from Burk
- H+ [extracellular space] + Inosine [extracellular space] ⇌ H+ [cytosol] + Inosine [cytosol]. INSt2r, encoded by PA14_06230 or PA14_05790 or PA14_67340 or PA14_46100. *JAB 01/13/14 - added from Burk, Implemented using generic purine transporters (no known specific inosine transport in bacteria?)
- H+ [extracellular space] + Thymidine [extracellular space] ⇌ H+ [cytosol] + Thymidine [cytosol]. Thymidine ion-coupled transport, encoded by PA14_06230 or PA14_05790 or PA14_67340 or PA14_46100. *JAB 01/13/14 - added from Burk
- H+ [extracellular space] + Uridine [extracellular space] ⇌ H+ [cytosol] + Uridine [cytosol]. Uridine ion-coupled transport, encoded by PA14_06230 or PA14_05790 or PA14_67340 or PA14_46100. *JAB 01/13/14 - added from Burk
- H+ [extracellular space] + Deoxyguanosine [extracellular space] → H+ [cytosol] + Deoxyguanosine [cytosol]. deoxyguanosine transport in via proton symport, encoded by PA14_06230 or PA14_46100 or PA14_67340. *JAB 01/13/14 - added from Burk, Changed to irrev... Transport in
- H+ [extracellular space] + Deoxyinosine [extracellular space] → H+ [cytosol] + Deoxyinosine [cytosol]. deoxyinosine transport in via proton symport, encoded by PA14_06230 or PA14_46100 or PA14_67340. *JAB 01/13/14 - added from Burk, Changed to irrev... Transport in
- H+ [extracellular space] + Deoxyuridine [extracellular space] → H+ [cytosol] + Deoxyuridine [cytosol]. deoxyuridine transport in via proton symport, encoded by PA14_06230 or PA14_46100 or PA14_67340. *JAB 01/13/14 - added from Burk, Changed to irrev... Transport in
- L-Tryptophan [extracellular space] + H+ [extracellular space] ⇌ L-Tryptophan [cytosol] + H+ [cytosol]. L-tryptophan transport in via proton symport, encoded by PA14_53050 or PA14_25270 or PA14_71710. *JAB 01/13/14 - merged with Burk-equivalent GPR
- 2 H+ [extracellular space] + Itaconate [extracellular space] ⇌ 2 H+ [cytosol] + Itaconate [cytosol]. Itaconate transporter, encoded by PA14_52840 and PA14_52820 and PA14_52810. *JAB 02/08/14 - added from MetaCyc/lit for Biolog validation (Itaconate), rxn favored in forward dir but leaving rev for now, gene assignment is a stretch (near annotated itaconyl-CoA hydratase in genome, next to potential citramalyl lyase)
- Na+ [extracellular space] + Citraconate [extracellular space] ⇌ Na+ [cytosol] + Citraconate [cytosol]. Sodium-citraconate symporter (dctA and dctPQM), encoded by (PA14_52840 and PA14_52820 and PA14_52810) or (PA14_68290 and PA14_68280 and PA14_68260). *JAB 01/13/14 - added from Burk
- L-Malate [extracellular space] + Na+ [extracellular space] ⇌ L-Malate [cytosol] + Na+ [cytosol]. Sodium-malate symporter (dctA and dctPQM), encoded by (PA14_52840 and PA14_52820 and PA14_52810) or (PA14_68290 and PA14_68280 and PA14_68260). *JAB 01/13/14 - added from Burk
- H+ [extracellular space] + L-Malate [extracellular space] ⇌ H+ [cytosol] + L-Malate [cytosol]. L-malate transport in via proton symport, encoded by PA14_72340 or PA14_01460 or PA14_49130. *JAB 01/13/14 - replaced with Burk-equivalent GPR
- Succinate [extracellular space] + Na+ [extracellular space] ⇌ Succinate [cytosol] + Na+ [cytosol]. Sodium-succinate symporter (dctA and dctPQM), encoded by (PA14_52840 and PA14_52820 and PA14_52810) or (PA14_68290 and PA14_68280 and PA14_68260). *JAB 01/13/14 - added from Burk
- Succinate [extracellular space] + 2 H+ [extracellular space] ⇌ Succinate [cytosol] + 2 H+ [cytosol]. Succinate efflux via proton symport, encoded by PA14_49130 or PA14_01460.
- Succinate [extracellular space] + H+ [extracellular space] ⇌ Succinate [cytosol] + H+ [cytosol]. succinate transporter in/out via proton symport, encoded by PA14_72340 or PA14_01460 or PA14_49130. *JAB 01/13/14 - added from Burk
- H2O [cytosol] + ATP [cytosol] + L-Isoleucine [extracellular space] → ADP [cytosol] + Phosphate [cytosol] + H+ [cytosol] + L-Isoleucine [cytosol]. L-isoleucine transport via ABC system, encoded by (PA14_50560 and PA14_50550 and PA14_50540 and PA14_50530) or (PA14_64870 and PA14_64890 and PA14_64880 and PA14_64860). *JAB 01/13/14 - removed nonspecific transport operon
- L-Isoleucine [extracellular space] + Na+ [extracellular space] ⇌ L-Isoleucine [cytosol] + Na+ [cytosol]. L-isoleucine transport in via proton symport, encoded by PA14_43920.
- H+ [extracellular space] + L-Isoleucine [extracellular space] ⇌ H+ [cytosol] + L-Isoleucine [cytosol]. L-isoleucine transport in via proton symport, encoded by PA14_39050.
- H2O [cytosol] + ATP [cytosol] + GABA [extracellular] → ADP [cytosol] + Phosphate [cytosol] + H+ [cytosol] + GABA [cytosol]. 4-Aminobutyrate transport via ABC system, encoded by PA14_50520 and PA14_50530 and PA14_50540 and PA14_50550 and PA14_50560.
- H2O [cytosol] + ATP [cytosol] + L-Alanine [extracellular space] → ADP [cytosol] + Phosphate [cytosol] + L-Alanine [cytosol] + H+ [cytosol]. L-alanine transport via ABC system, encoded by PA14_50520 and PA14_50530 and PA14_50540 and PA14_50550 and PA14_50560.
- L-Alanine [extracellular space] + Na+ [extracellular space] ⇌ L-Alanine [cytosol] + Na+ [cytosol]. probable AGCS sodium/alanine/glycine symporter, encoded by PA14_19350 or PA14_35460 or PA14_31800.
- H2O [cytosol] + ATP [cytosol] + L-Threonine [extracellular space] → ADP [cytosol] + Phosphate [cytosol] + H+ [cytosol] + L-Threonine [cytosol]. L-threonine transport via ABC system, encoded by PA14_50520 and PA14_50530 and PA14_50540 and PA14_50550 and PA14_50560.
- H+ [extracellular space] + L-Threonine [extracellular space] ⇌ H+ [cytosol] + L-Threonine [cytosol]. L-threonine symport, encoded by PA14_38130 and PA14_38110. *JAB 01/13/14 - added from Burk, No threonine ABC transporter, just symport
- H2O [cytosol] + ATP [cytosol] + L-Aspartate [extracellular space] → ADP [cytosol] + Phosphate [cytosol] + L-Aspartate [cytosol] + H+ [cytosol]. L-aspartate transport via ABC system (EC 3.6.3.21), encoded by PA14_46950 and PA14_46930 and PA14_46920 and PA14_46910. *JAB 01/13/14 - removed generic transporter
- L-Aspartate [extracellular space] + H+ [extracellular space] ⇌ L-Aspartate [cytosol] + H+ [cytosol]. L-aspartate transport in via proton symport, encoded by PA14_72340.
- H2O [cytosol] + ATP [cytosol] + L-Glutamate [extracellular space] → ADP [cytosol] + Phosphate [cytosol] + L-Glutamate [cytosol] + H+ [cytosol]. L-Glutamate-ABC transport (EC 3.6.3.21), encoded by PA14_46950 and PA14_46930 and PA14_46920 and PA14_46910. *JAB 01/13/14 - added from Burk
- L-Glutamate [extracellular space] + Na+ [extracellular space] ⇌ L-Glutamate [cytosol] + Na+ [cytosol]. Na+/glutamate symport, encoded by PA14_23160.
- L-Glutamate [extracellular space] + H+ [extracellular space] ⇌ L-Glutamate [cytosol] + H+ [cytosol]. L-glutamate transport in via proton symport, encoded by PA14_72340 or PA14_23160. *JAB 01/13/14 - merged with Burk-equivalent GPR
- H+ [extracellular space] + Uracil [extracellular space] ⇌ H+ [cytosol] + Uracil [cytosol]. uracil transport in/out via proton symport, encoded by PA14_44950 or PA14_26050 or PA14_05790 or PA14_05700 or PA14_06230 or PA14_46100 or PA14_67340 or PA14_44800 or PA14_61480 or PA14_02070 or PA14_04610 or PA14_62440. *JAB 01/13/14 - added PA4719
- H2O [cytosol] + ATP [cytosol] + K+ [extracellular space] → ADP [cytosol] + Phosphate [cytosol] + H+ [cytosol] + K+ [cytosol]. potassium transport via ABC system (EC 3.6.3.10, 3.6.3.12), encoded by PA14_43400 and PA14_43380 and PA14_43370. *JAB 01/13/14 - checked
- H2O [cytosol] + ATP [cytosol] + Peptide [extracellular space] → ADP [cytosol] + Phosphate [cytosol] + H+ [cytosol] + Peptide [cytosol]. peptide transport in via ABC transport, encoded by PA14_41160 and PA14_41150 and PA14_41140 and PA14_41130.
- H2O [cytosol] + ATP [cytosol] + Thyminose [extracellular space] → ADP [cytosol] + Phosphate [cytosol] + H+ [cytosol] + Thyminose [cytosol]. Deoxyribose transport via ABC system (EC 3.6.3.17), encoded by PA14_39320 and PA14_39330 and PA14_39350. *JAB 01/13/14 - added from Burk
- H2O [cytosol] + ATP [cytosol] + Xylose [extracellular space] → ADP [cytosol] + Phosphate [cytosol] + H+ [cytosol] + Xylose [cytosol]. D-xylose transport via ABC system, encoded by PA14_39320 and PA14_39330 and PA14_39350. *JAB 01/13/14 - added additional operon genes
- H2O [cytosol] + ATP [cytosol] + L-Arabinose [extracellular space] ⇌ ADP [cytosol] + Phosphate [cytosol] + H+ [cytosol] + L-Arabinose [cytosol]. L-Arabinose-ABC transport (EC 3.6.3.17), encoded by PA14_39320 and PA14_39330 and PA14_39350. *JAB 01/13/14 - added from Burk
- H+ [extracellular space] + D-Serine [extracellular space] ⇌ H+ [cytosol] + D-Serine [cytosol]. D-serine transport in/out via proton symport, encoded by PA14_38130 and PA14_38110. *JAB 01/13/14 - added from Burk, BCAL1094 similar to ecoli's cycA (D-serine/D-alanine/glycine transporter)
- L-Serine [extracellular space] + H+ [extracellular space] ⇌ L-Serine [cytosol] + H+ [cytosol]. L-Serine transport via ABC system, encoded by PA14_38130 and PA14_38110. *JAB 01/13/14 - added Burk-equivalent GPR (no original associated genes)
- L-Ascorbate [extracellular space] + H+ [extracellular space] ⇌ L-Ascorbate [cytosol] + H+ [cytosol]. ascorbate transport in via proton symport, encoded by PA14_02070 or PA14_26050 or PA14_06230 or PA14_67340 or PA14_04610 or PA14_05700 or PA14_05790 or PA14_46100 or PA14_61480 or PA14_44950.
- H2O [cytosol] + ATP [cytosol] + Nitrate [extracellular space] → ADP [cytosol] + Phosphate [cytosol] + H+ [cytosol] + Nitrate [cytosol]. nitrate transport via ABC system (EC 3.6.3.26, 7.3.2.e), encoded by (PA14_02330 and PA14_02340) or (PA14_34770 and PA14_34780 and PA14_34790) or (PA14_19520 and PA14_19510 and PA14_19500) or (PA14_19570 and PA14_19580). *ASB 12/08/14 - changed GPR parentheses; JAB 12/02/14 - curated GPR; JAB 01/13/14 - merged iMO1056 GPR and Burk-derived GPRs
- H+ [extracellular space] + Nitrate [extracellular space] ⇌ H+ [cytosol] + Nitrate [cytosol]. nitrate transport in via proton symport, encoded by PA14_41510 or PA14_13770 or (PA14_13770 and PA14_13750).
- H2O [cytosol] + ATP [cytosol] + D-Mannitol [extracellular space] → ADP [cytosol] + Phosphate [cytosol] + H+ [cytosol] + D-Mannitol [cytosol]. D-mannitol transport via ABC system, encoded by PA14_34420 and PA14_34410 and PA14_34390 and PA14_34370.
- H2O [cytosol] + ATP [cytosol] + D-Mannose [extracellular space] → ADP [cytosol] + Phosphate [cytosol] + H+ [cytosol] + D-Mannose [cytosol]. D-mannose transport via ABC system, encoded by PA14_34420 and PA14_34410 and PA14_34390 and PA14_34370.
- H2O [cytosol] + ATP [cytosol] + Amylotriose [extracellular space] → ADP [cytosol] + Phosphate [cytosol] + H+ [cytosol] + Amylotriose [cytosol]. Maltotriose transport via ABC system (EC 3.6.3), encoded by PA14_34390 and PA14_34410 and PA14_34370. *JAB 01/13/14 - added from Burk
- H2O [cytosol] + ATP [cytosol] + Sorbitol [extracellular space] ⇌ ADP [cytosol] + Phosphate [cytosol] + H+ [cytosol] + Sorbitol [cytosol]. Sorbitol-ABC transport, encoded by PA14_34370 and PA14_34390 and PA14_34410 and PA14_34420. *JAB 01/13/14 - added from Burk, Added to improve growth predictions, more maltose specific
- H2O [cytosol] + ATP [cytosol] + L-methionine R-oxide [extracellular space] → ADP [cytosol] + Phosphate [cytosol] + H+ [cytosol] + L-methionine R-oxide [cytosol]. L-methionine R-oxide transport via ABC system, encoded by PA14_34260 and PA14_34270 and PA14_34280. *JAB 01/13/14 - added from Burk
- H2O [cytosol] + ATP [cytosol] + L-Methionine S-oxide [extracellular space] → ADP [cytosol] + Phosphate [cytosol] + H+ [cytosol] + L-Methionine S-oxide [cytosol]. L-methionine S-oxide transport via ABC system, encoded by PA14_34260 and PA14_34270 and PA14_34280. *JAB 01/13/14 - added from Burk
- H2O [cytosol] + ATP [cytosol] + Mn2+ [extracellular space] → ADP [cytosol] + Phosphate [cytosol] + Mn2+ [cytosol] + H+ [cytosol]. manganese transport via ABC system (EC 3.6.3.35), encoded by PA14_33560 and PA14_33540 and PA14_33550.
- H+ [extracellular space] + 4-Hydroxybenzoate [extracellular] ⇌ H+ [cytosol] + 4-Hydroxybenzoate [cytosol]. 4-Hydroxybenzoate transport via proton symport, encoded by PA14_32660 or PA14_02900. *JAB 01/13/14 - merged with Burk-equivalent GPR
- H+ [extracellular space] + Cd2+ [cytosol] ⇌ H+ [cytosol] + Cd2+ [extracellular space]. cadmium transport out via antiport, encoded by (PA14_31010 and PA14_31030 and PA14_31040) or (PA14_31990 and PA14_31970). *JAB 12/04/14 - added second cation efflux transporter from PA14
- H+ [extracellular space] + K+ [extracellular space] + Cd2+ [cytosol] ⇌ H+ [cytosol] + K+ [cytosol] + Cd2+ [extracellular space]. cadminum transport out via antiport, encoded by PA14_47430. *JAB 01/13/14 - added from Burk, Toxic metal transported out
- H+ [extracellular space] + Co2+ [cytosol] ⇌ H+ [cytosol] + Co2+ [extracellular space]. cobalt transport out via antiport, encoded by (PA14_31010 and PA14_31030 and PA14_31040) or (PA14_31990 and PA14_31970). *JAB 12/04/14 - added second cation efflux transporter from PA14
- Co2+ [cytosol] ⇌ Co2+ [extracellular space]. cobalt transport in/out via permease (no H+), encoded by PA14_52460 or PA14_05200 or PA14_12300. *JAB 01/13/14 - merged with Burk-equivalent GPR
- H2O [cytosol] + ATP [cytosol] + Vitamin B12 [extracellular] ⇌ ADP [cytosol] + Phosphate [cytosol] + H+ [cytosol] + Vitamin B12 [cytosol]. Vitamin B12 ABC transport, encoded by PA14_26400 and PA14_26390 and PA14_26360. *JAB 01/13/14 - added from Burk
- H2O [cytosol] + ATP [cytosol] + Maltohexaose [extracellular space] → ADP [cytosol] + Phosphate [cytosol] + H+ [cytosol] + Maltohexaose [cytosol]. maltohexaose transport via ABC system, encoded by PA14_23010 and PA14_22990 and PA14_23000. *JAB 01/13/14 - added from Burk
- H2O [cytosol] + ATP [cytosol] + Glycerol-3-phosphate [extracellular space] ⇌ ADP [cytosol] + Phosphate [cytosol] + H+ [cytosol] + Glycerol-3-phosphate [cytosol]. sn-Glycerol ABC transport (EC 3.6.3.20), encoded by PA14_23010 and PA14_22990 and PA14_23000. *JAB 01/13/14 - added from Burk
- Phosphate [cytosol] + Glycerol-3-phosphate [extracellular space] ⇌ Phosphate [extracellular space] + Glycerol-3-phosphate [cytosol]. Glycerol-3-phosphate : phosphate antiporter, encoded by PA14_69130.
- H2O [cytosol] + ATP [cytosol] + D-Glucose [extracellular space] → ADP [cytosol] + Phosphate [cytosol] + D-Glucose [cytosol] + H+ [cytosol]. D-glucose transport via ABC system (EC 3.6.3.17), encoded by PA14_22980 and PA14_22990 and PA14_23000 and PA14_23010. *JAB 04/08/14 - glucose PTS system is missing, so glucose goes straight to glucokinase instead of being presented as glucose 1 phosphate, model says is more efficient than entner-doudoroff pathway
- H2O [cytosol] + ATP [cytosol] + ethanesulfonate [extracellular space] → ADP [cytosol] + Phosphate [cytosol] + H+ [cytosol] + ethanesulfonate [cytosol]. ethanesulfonate transport via ABC system, encoded by (PA14_02330 and PA14_02340) or (PA14_34770 and PA14_34780 and PA14_34790) or (PA14_19520 and PA14_19510 and PA14_19500) or (PA14_19570 and PA14_19580). *ASB 12/08/14 - changed GPR parentheses; JAB 12/02/14 - curated GPR; JAB 01/13/14 - merged iMO1056 and Burk-equivalent GPRs